Murein Recycling in Escherichia coli (genome 562.53992)
Subsystem of BiGGr 562_53992, a genome-scale metabolic model of Escherichia coli (genome 562.53992). It holds 5 reactions and 5 genes.
The model file names no subsystems; reactions are grouped by the subsystem or pathway that their identifiers have in BiGG, VMH, KEGG or MetaCyc, so a group may be only a fragment of its pathway.

reaction | equation | compartment | EC | gene rule | PMID
ACGAMK: N-acetylglucosamine kinase | N-acetyl-D-glucosamine + ATP(4-) -> N-acetyl-D-glucosamine 6-phosphate(2-) + ADP(3-) + hydron | cytosol | 2.7.1.59 | MKKCJAIF_04031 | -
ALAGLUE: L-alanyl-gamma-glutamate epimerase | L-alanyl-D-glutamate(1-) <-> L-alanyl-L-glutamate(1-) | cytosol | 5.1.1.20 | MKKCJAIF_04411 | -
LALGP: L-alanyl-gamma-L-glutamate peptidase | L-alanyl-L-glutamate(1-) + water -> L-alanine + L-glutamate(1-) | cytosol | 3.4.13.18 | MKKCJAIF_02896 | -
ANHMK: 1,6-anhydrous-N-Acetylmuramate kinase | 1,6-anhydro-N-acetyl-beta-muramate + ATP(4-) + water -> N-acetyl-beta-muramate 6-phosphate + ADP(3-) + hydron | cytosol | - | MKKCJAIF_04788 | -
ALAALAD: D-alanine-D-alanine dipeptidase | D-alanyl-D-alanine zwitterion + water -> 2 D-alanine | cytosol | 3.4.13.22 | MKKCJAIF_04538 | -